Starch and sucrose metabolism in Francisella tularensis subsp. tularensis
Subsystem of 119856.8 (emmamglass/Bacterial_Pathogens_GENRE_Database), a genome-scale metabolic model of Francisella tularensis subsp. tularensis. It holds 9 reactions and 11 genes.
The model file names no subsystems; reactions are grouped by the subsystem or pathway that their identifiers have in BiGG, VMH, KEGG or MetaCyc, so a group may be only a fragment of its pathway.
Identifiers like ftd:AS84_1623 are KEGG genes, often of other species, which seem to stand in for this genome's matching genes.

1. R06088, EC 3.2.1.20, 3.2.1.26, 3.2.1.48
   Sucrose + H2O <=> FRUCTOSE + ALPHA-D-GLUCOSE  (cytosol)
   Genes: ftd:AS84_1623 or ftd:AS84_657

2. Hexokinase, EC 2.7.1.1, 2.7.1.4
   ATP + FRUCTOSE <=> ADP + H+ + 6-O-phosphonato-beta-D-fructofuranose  (cytosol)
   Genes: ftm:FTM_1345

3. Beta-Fructofuranosidase, EC 3.2.1.26
   6-Phosphosucrose + H2O <=> D-glucose-6-phosphate + D-Fructose  (cytosol)
   Genes: ftd:AS84_657

4. Adenosine Diphosphate Glucose Pyrophosphorylase, EC 2.7.7.27
   ATP + Glucose-1-phosphate => PPi + ADPglucose  (cytosol)
   Genes: ftl:FTL_0485

5. D-xylose xylohydrolase, EC 3.2.1.37
   H2O => beta-D-Xylose  (cytosol)
   Genes: hol:HORIV_58920

6. Glycoside Hydrolase Family 77 Protein, Located In Cytosol, EC 2.4.1.25
   Maltose <=> D-Glucose + Amylose  (cytosol)
   Genes: ftd:AS84_168

7. 1,4-alpha-D-Glucan:orthophosphate alpha-D-glucosyltransferase, EC 2.4.1.1
   Glucose-1-phosphate + Amylose <=> Starch + Phosphate  (cytosol)
   Genes: ftd:AS84_169 or ftd:AS84_168 or ftd:AS84_174

8. beta-D-Glucose 1-phosphate 1,6-phosphomutase, EC 5.4.2.6
   beta-D-Glucose 1-phosphate <=> beta-D-Glucose 6-phosphate  (cytosol)
   Genes: csc:Csac_0438

9. UDP-glucose:glycogen 4-alpha-D-glucosyltransferase, EC 2.4.1.11, 2.4.1.12, 2.4.1.168
   UDP => UDP-glucose  (cytosol)
   Genes: rho:RHOM_12305 or salq:SYNTR_0652